One subsystem of Mergem of CHO translated to metanetx (mergem v1.1.0) (natJimenez/eukaryo_methods), a genome-scale metabolic model of an organism or community that the file does not name: 4 reactions and 6 genes.

- hypotaurine + dioxygen + NADPH + H+ -> taurine + NADP+ + H2O in the cytosol. hypotaurine monooxygenase, encoded by gp_EGW__ONE____ZERO____THREE____TWO____FIVE______FOUR____SIX______ONE__ or gp_EGW__ZERO____THREE____TWO____NINE____FOUR______FOUR____SIX______ONE__ or gp_EGW__ONE____ZERO____THREE____TWO____SIX______FOUR____SIX______ONE__ or gp_EGW__ZERO____THREE____TWO____NINE____FIVE______FOUR____SIX______ONE__ or gp_EGW__ZERO____NINE____TWO____TWO____SEVEN______FOUR____SIX______ONE__.
- (R)-4'-phosphopantothenoyl-L-cysteine + H2O + H+ -> cysteamine + (R)-4'-phosphopantothenate + CO2 in the cytosol. RXN-18355, no gene assigned.
- dioxygen + cysteamine -> H+ + hypotaurine in the cytosol. CYSTEAMINE-DIOXYGENASE-RXN, no gene assigned.
- (R)-4'-phosphopantothenate + L-cysteine + ATP -> H+ + (R)-4'-phosphopantothenoyl-L-cysteine + diphosphate + AMP in the cytosol. phosphopantothenate-cysteine ligase (ATP), encoded by gp_EGW__ONE____ZERO____SIX____SIX____ONE______FOUR____SIX______ONE__.

Subsystem: taurine biosynthesis II